Organism: Bos taurus
Category: Metabolite Pathway / Metabolic
Propagated by homology from SMP0042707

Description
A triglyceride (TG, triacylglycerol, TAG, or triacylglyceride) is an ester derived from glycerol and three fatty acids. Triglycerides are the main constituents of body fat in humans and other animals, as well as vegetable fat. They are also present in the blood to enable the bidirectional transference of adipose fat and blood glucose from the liver, and are a major component of human skin oils. (Wikipedia) De novo biosynthesis of triglycerides is also known as the phosphatidic acid pathway, and it is mainly associated with the liver and adipose tissue. All membrane-localized enzymes are coloured dark green in the image. First, dihydroxyacetone phosphate (or glycerone phosphate) from glycolysis is used by the cytosolic enzyme glycerol-3-phosphate dehydrogenase [NAD(+)] to synthesize sn-glycerol 3-phosphate. Second, the mitochondrial outer membrane enzyme glycerol-3-phosphate acyltransferase esterifies an acyl-group to the sn-1 position of sn-glycerol 3-phosphate to form 1-acyl-sn-glycerol 3-phosphate (lysophosphatidic acid or LPA). The next three steps are localized to the endoplasmic reticulum membrane. The enzyme 1-acyl-sn-glycerol-3-phosphate acyltransferase converts LPA into phosphatidic acid (1,2-diacyl-sn-glycerol 3-phosphate) by esterifying an acyl-group to the sn-2 position of the glycerol backbone. Next, magnesium-dependent phosphatidate phosphatase catalyzes the conversion of phosphatidic acid into diacylglycerol. Last, the enzyme diacylglycerol O-acyltransferase synthesizes triacylglycerol from diacylglycerol and a fatty acyl-CoA.

Reactions among these elements
1. Dihydroxyacetone phosphate + NADH => Glycerol 3-phosphate + NAD; catalysed by Glycerol-3-phosphate dehydrogenase [NAD(+)], cytoplasmic (GPD1)
2. Isotetracosanoyl-CoA + Glycerol 3-phosphate => Coenzyme A + LysoPA(i-24:0/0:0); catalysed by Glycerol-3-phosphate acyltransferase (GNPAT)
3. LysoPA(i-24:0/0:0) + Nonadecanoyl-CoA => Coenzyme A + PA(i-24:0/19:0); catalysed by 1-Acyl-sn-glycerol-3-phosphate acyltransferase
4. PA(i-24:0/19:0) + Water => DG(i-24:0/19:0/0:0) + Phosphate; catalysed by Phosphatidate phosphatase
5. DG(i-24:0/19:0/0:0) + Isononadecanoyl-CoA => TG(i-24:0/19:0/i-19:0) + Coenzyme A; catalysed by Diacylglycerol O-acyltransferase

Proteins
Glycerol-3-phosphate dehydrogenase [NAD(+)], cytoplasmic (GPD1, Q5EA88); Glycerol-3-phosphate dehydrogenase [NAD(+)], cytoplasmic (GPD1, Q2HJE6); Glycerol-3-phosphate acyltransferase; 1-acyl-sn-glycerol-3-phosphate acyltransferase

Genes in the diagram
GPAM, AGPAT1, LPIN1, DGAT1

Metabolites
Coenzyme A; DG(i-24:0/19:0/0:0); Dihydroxyacetone phosphate; Glycerol 3-phosphate; Hydrogen Ion; Isononadecanoyl-CoA; Isotetracosanoyl-CoA; LysoPA(i-24:0/0:0); NAD; NADH; Nonadecanoyl-CoA; PA(i-24:0/19:0); Phosphate; TG(i-24:0/19:0/i-19:0); Water

References
PMID 16305752, PMID 16276094, PMID 11860120, PMID 19393038, PMID 11827942, PMID 12077321

Pathway: De Novo Triacylglycerol Biosynthesis TG(i-24:0/19:0/i-19:0) (SMP0165879, PW167548)